# D-Amino acid metabolism - Escherichia coli O6:K2:H1 CFT073 (UPEC)
KEGG pathway ecc00470
Organism: Escherichia coli O6:K2:H1 CFT073 (UPEC) (Prokaryotes > Bacteria > Enterobacteria > Escherichia)
Derived from the reference map by orthology, which does not show that the pathway is active here.
Class: Metabolism > Metabolism of other amino acids

## Reactions
L-Arginine <=> D-Arginine (R00567, EC 5.1.1.10). Catalysed by amino-acid racemase: ygeA (c3437).
L-Alanine <=> D-Alanine (R00401, EC 5.1.1.1). Catalysed by alanine racemase: dadX (c1639), alr (c5028).
D-Alanine => D-Alanyl-D-alanine. ATP + 2 D-Alanine <=> ADP + Orthophosphate + D-Alanyl-D-alanine (R01150, EC 6.3.2.4). Catalysed by D-alanine-D-alanine ligase: ddlB (c0110), ddlA (c0487).
L-Glutamine <=> D-Glutamine (R00579, EC 5.1.1.10). Catalysed by amino-acid racemase: ygeA.
D-Glutamine => D-Glutamate. D-Glutamine + H2O <=> D-Glutamate + Ammonia (R01579, EC 3.5.1.2). Catalysed by glutaminase: ybaS (c0605), yneH (c1947).
D-Glutamate => UDP-N-acetylmuramoyl-L-alanyl-D-glutamate. ATP + UDP-N-acetylmuramoyl-L-alanine + D-Glutamate <=> ADP + Orthophosphate + UDP-N-acetylmuramoyl-L-alanyl-D-glutamate (R02783, EC 6.3.2.9). Catalysed by UDP-N-acetylmuramoylalanine--D-glutamate ligase: murD (c0106).
N-Acetyl-D-glutamate <=> N-Acetyl-L-glutamate (R13097, EC 5.1.1.25). Catalysed by L-Ala-D/L-Glu epimerase / N-acetyl-D-glutamate racemase: ycjG (c1797).
L-Glutamate <=> D-Glutamate (R00260, EC 5.1.1.3). Catalysed by glutamate racemase: murI (c4930).
L-Serine <=> D-Serine (R00589, EC 5.1.1.10). Catalysed by amino-acid racemase: ygeA.
D-Serine <=> Pyruvate. D-Serine <=> Pyruvate + Ammonia (R00221, EC 4.3.1.18). Catalysed by D-serine dehydratase: dsdA (c2901).
L-Ornithine <=> D-Ornithine (R00672, EC 5.1.1.10). Catalysed by amino-acid racemase: ygeA.
D-Phenylalanine => Phenylpyruvate. D-Phenylalanine + H2O + Quinone <=> Phenylpyruvate + Ammonia + Hydroquinone (R01374, EC 1.4.5.1). Catalysed by D-amino-acid dehydrogenase: dadA (c1638).
L-Cysteine <=> D-Cysteine (R00903, EC 5.1.1.10). Catalysed by amino-acid racemase: ygeA.
D-Cysteine => Pyruvate. D-Cysteine + H2O <=> Hydrogen sulfide + Ammonia + Pyruvate (R01874, EC 4.4.1.15). Catalysed by D-cysteine desulfhydrase: yedO (c2333).
LL-2,6-Diaminoheptanedioate <=> meso-2,6-Diaminoheptanedioate (R02735, EC 5.1.1.7). Catalysed by diaminopimelate epimerase: dapF (c4730).
meso-2,6-Diaminoheptanedioate => L-Lysine. meso-2,6-Diaminoheptanedioate <=> L-Lysine + CO2 (R00451, EC 4.1.1.20). Catalysed by diaminopimelate decarboxylase: lysA (c3435).
L-Lysine <=> D-Lysine (R00460, EC 5.1.1.10). Catalysed by amino-acid racemase: ygeA.

## Compounds on the reference map, across all species
Pyruvate; L-Glutamate; 2-Oxoglutarate; Oxaloacetate; Glycine; L-Alanine; L-Lysine; L-Aspartate; L-Arginine; L-Glutamine; L-Serine; L-Methionine; L-Ornithine; L-Phenylalanine; Acetaldehyde; L-Cysteine; D-Alanine; Putrescine; L-Histidine; L-Proline; Phenylpyruvate; L-Threonine; D-Glutamate; D-Aspartate; 5-Aminopentanoate; 2,5-Dioxopentanoate; D-Ornithine; N-Acetyl-L-glutamate; LL-2,6-Diaminoheptanedioate; meso-2,6-Diaminoheptanedioate; UDP-N-acetylmuramoyl-L-alanyl-D-glutamate; D-Lysine; D-Serine; D-Proline; D-Arginine; D-Cysteine; D-Glutamine; D-Threonine; D-Methionine; D-Alanyl-D-alanine; 5-Amino-2-oxopentanoic acid; Hydroxyproline; 4-Methylthio-2-oxobutanoic acid; Bacitracin; Cadaverine; D-Lombricine; 5-Oxo-D-proline; D-Phenylalanine; N-Phospho-D-lombricine; 6-Amino-2-oxohexanoate; 2-Amino-4-oxopentanoic acid; cis-4-Hydroxy-D-proline; 1-Pyrroline-2-carboxylate; 5-Guanidino-2-oxopentanoate; 5-D-Glutamyl-D-glutamyl-peptide; (2R,4S)-2,4-Diaminopentanoate; O-D-Alanyl-poly(ribitol phosphate); 1-Pyrroline-4-hydroxy-2-carboxylate; D-Alanyl-alanyl-poly(glycerolphosphate); (2R,5S)-2,5-Diaminohexanoate; N-Acetyl-D-phenylalanine; 2-Amino-5-oxohexanoate; Linatine; 2-Oxo-4-hydroxy-5-aminovalerate; Pyrrole-2-carboxylate; D-Histidine; Staphylopine; (2S)-2-Amino-4-{[(1R)-1-carboxy-2-(1H-imidazol-4-yl)ethyl]amino}butanoate; N-Acetyl-D-glutamate

## Related pathways
Glycolysis / Gluconeogenesis; Citrate cycle (TCA cycle); Alanine, aspartate and glutamate metabolism; Glycine, serine and threonine metabolism; Cysteine and methionine metabolism; Lysine biosynthesis; Lysine degradation; Arginine and proline metabolism; Histidine metabolism; Phenylalanine metabolism; Peptidoglycan biosynthesis; Pyruvate metabolism
